Transport, extracellular in an organism or community that the file does not name
Subsystem of SRR9222419.asm1 (Gibbons-Lab/2021_microbiome_course_data), a genome-scale metabolic model of an organism or community that the file does not name. It holds 66 reactions and 61 genes.
The model file names no subsystems; reactions are grouped by the subsystem or pathway that their identifiers have in BiGG, VMH, KEGG or MetaCyc, so a group may be only a fragment of its pathway.

- (R)-Propane-1,2-diol [cytosol] ⇌ (R)-Propane-1,2-diol [extracellular space]. Assumed Passive Diffusion into Extracellular Space, no gene assigned.
- L Arabinitol [extracellular space] ⇌ L Arabinitol [cytosol]. L arabinitol transport via passive diffusion, no gene assigned.
- Acetaldehyde [extracellular space] ⇌ Acetaldehyde [cytosol]. Acetaldehyde reversible transport, spontaneous (no gene).
- N-Acetyl-D-mannosamine [extracellular space] + Phosphoenolpyruvate [cytosol] → N-Acetyl-D-mannosamine 6-phosphate [cytosol] + Pyruvate [cytosol]. N-acetyl-D-mannosamine transport via PTS, encoded by k141_345_38 or (k141_232_23 and k141_232_24).
- N-Acetylneuraminate [extracellular space] + H+ [extracellular space] → N-Acetylneuraminate [cytosol] + H+ [cytosol]. N-acetylneuraminate proton symport, encoded by k141_69_40.
- L-Alanine [extracellular space] + H+ [extracellular space] → L-Alanine [cytosol] + H+ [cytosol]. L alanine reversible transport via proton symport, encoded by k141_282_6 or k141_326_17 or k141_366_23.
- L-Alanine [extracellular space] + Sodium [extracellular space] → L-Alanine [cytosol] + Sodium [cytosol]. Alanine-Sodium symporter, encoded by k141_148_17 or k141_282_6 or k141_31_69 or k141_326_17 or k141_366_199 or k141_366_23 or k141_393_2.
- L-Arginine [extracellular space] + H+ [extracellular space] → L-Arginine [cytosol] + H+ [cytosol]. L arganine reversible transport via proton symport, encoded by k141_393_2.
- L-Arginine [extracellular space] ⇌ L-Arginine [cytosol]. ARGtiDF, encoded by k141_393_2.
- L-Asparagine [extracellular space] + Sodium [extracellular space] → L-Asparagine [cytosol] + Sodium [cytosol]. L-asparagine transport in via sodium symport, encoded by k141_148_17 or k141_31_69 or k141_366_199.
- Benzoate [extracellular space] ⇌ Benzoate [cytosol]. Benzoate transport (diffusion), spontaneous (no gene).
- ATP [cytosol] + 2 Calcium [cytosol] + H2O [cytosol] → ADP [cytosol] + 2 Calcium [extracellular space] + H+ [extracellular space] + Phosphate [cytosol]. CAATPS, encoded by k141_290_24.
- CO2 [extracellular space] ⇌ CO2 [cytosol]. CO2 transporter via diffusion, spontaneous (no gene).
- L-Cysteine [extracellular space] + H+ [extracellular space] → L-Cysteine [cytosol] + H+ [cytosol]. L cysteine reversible transport via proton symport, encoded by k141_366_18.
- Cytidine [extracellular space] + Sodium [extracellular space] → Cytidine [cytosol] + Sodium [cytosol]. Cytidine transport in via sodium symport, encoded by k141_432_166.
- Deoxyadenosine [extracellular space] + H+ [extracellular space] → Deoxyadenosine [cytosol] + H+ [cytosol]. Deoxyadenosine transport in via proton symport, encoded by k141_432_166.
- Deoxycytidine [extracellular space] + H+ [extracellular space] → Deoxycytidine [cytosol] + H+ [cytosol]. Deoxycytidine transport in via proton symport, encoded by k141_432_166.
- Deoxyguanosine [extracellular space] + H+ [extracellular space] → Deoxyguanosine [cytosol] + H+ [cytosol]. Deoxyguanosine transport in via proton symport, encoded by k141_432_166.
- Deoxyinosine [extracellular space] + H+ [extracellular space] → Deoxyinosine [cytosol] + H+ [cytosol]. Deoxyinosine transport in via proton symport, encoded by k141_432_166.
- ATP [cytosol] + Deoxyribose [extracellular space] + H2O [cytosol] → ADP [cytosol] + Deoxyribose [cytosol] + H+ [cytosol] + Phosphate [cytosol]. Deoxyribose transport via ABC system, encoded by k141_398_82.
- Deoxyuridine [extracellular space] + H+ [extracellular space] → Deoxyuridine [cytosol] + H+ [cytosol]. Deoxyuridine transport in via proton symport, encoded by k141_432_166.
- H+ [extracellular space] + D-Lactate [extracellular space] → H+ [cytosol] + D-Lactate [cytosol]. D lactate transport via proton symport, encoded by k141_199_16.
- Ethanolamine [extracellular space] ⇌ Ethanolamine [cytosol]. Ethanolamine transport via diffusion  extracellular, encoded by k141_366_45.
- Fe2+ [extracellular space] → Fe2+ [cytosol]. Iron  II  transport, encoded by k141_199_6 or k141_342_123 or k141_345_31 or k141_366_13 or k141_386_22 or k141_386_23 or k141_386_24 or k141_432_154.
- Formate [cytosol] → Formate [extracellular space]. Formate transport via diffusion, encoded by k141_366_180.
- D-Fructose [extracellular space] + Phosphoenolpyruvate [cytosol] → D-Fructose 6-phosphate [cytosol] + Pyruvate [cytosol]. Fructose transport via PEP:Pyr PTS (f6p generating), encoded by k141_282_132 or k141_3_93 or (k141_176_6 and k141_330_3) or (k141_330_2 and k141_330_3) or (k141_330_2 and k141_330_4) or (k141_88_8 and k141_88_9) or (k141_330_2 and k141_330_3 and k141_330_4).
- Fumarate [extracellular space] + 2 H+ [extracellular space] → Fumarate [cytosol] + 2 H+ [cytosol]. Fumarate transport via proton symport (2 H), encoded by k141_366_18.
- Glycolaldehyde [extracellular space] ⇌ Glycolaldehyde [cytosol]. Glycoaldehydye reversible transport, no gene assigned.
- D-Glucose [extracellular space] + H+ [extracellular space] → D-Glucose [cytosol] + H+ [cytosol]. D-glucose transport in via proton symport, encoded by k141_57_22 or k141_96_21.
- Glycolate [extracellular space] ⇌ Glycolate [cytosol]. Glycolate transport via diffusion, no gene assigned.
- Glycolate [extracellular space] + H+ [extracellular space] → Glycolate [cytosol] + H+ [cytosol]. Glycolate transport via proton symport, reversible, encoded by k141_199_16.
- Glycine [extracellular space] + H+ [extracellular space] → Glycine [cytosol] + H+ [cytosol]. Glycine reversible transport via proton symport, encoded by k141_326_17 or k141_366_23.
- Glycine [extracellular space] + Sodium [extracellular space] → Glycine [cytosol] + Sodium [cytosol]. Glycine transport via sodium symport, encoded by k141_148_17 or k141_31_69 or k141_366_199 or k141_366_23.
- Guanine [extracellular space] ⇌ Guanine [cytosol]. Guanine transport, encoded by k141_345_44.
- Guanine [extracellular space] + H+ [extracellular space] → Guanine [cytosol] + H+ [cytosol]. Guanine reversible transport via proton symport, encoded by k141_386_84.
- H2O [extracellular space] ⇌ H2O [cytosol]. H2O transport via diffusion, encoded by k141_431_27 or k141_96_21 (can also be spontaneous).
- H+ [extracellular space] + Hypoxanthine [extracellular space] → H+ [cytosol] + Hypoxanthine [cytosol]. Hypoxanthine reversible transport via proton symport, encoded by k141_386_84.
- H+ [extracellular space] + Potassium [extracellular space] → H+ [cytosol] + Potassium [cytosol]. Potassium reversible transport  via proton symport, encoded by k141_3_67 or (k141_373_4 and k141_3_67) or (k141_373_4 and k141_432_95).
- L-Lysine [extracellular space] ⇌ L-Lysine [cytosol]. LYStiDF, encoded by k141_393_2.
- H+ [extracellular space] + L-Lactate [extracellular space] → H+ [cytosol] + L-Lactate [cytosol]. L lactate reversible transport via proton symport, encoded by k141_199_16.
- ATP [cytosol] + H2O [cytosol] + Maltotetraose [extracellular space] → ADP [cytosol] + H+ [cytosol] + Maltotetraose [cytosol] + Phosphate [cytosol]. Maltotetraose transport via ABC system (EC 3.6.3), encoded by k141_196_5 and k141_196_6.
- H+ [extracellular space] + Maltose [extracellular space] → H+ [cytosol] + Maltose [cytosol]. Maltose transport in via proton symport, encoded by k141_69_40.
- 2 H+ [extracellular space] + L-Malate [extracellular space] → 2 H+ [cytosol] + L-Malate [cytosol]. Malate transport via proton symport (2 H), encoded by k141_366_18.
- H+ [extracellular space] + D-Mannose [extracellular space] → H+ [cytosol] + D-Mannose [cytosol]. D mannose transport in via proton symport, encoded by k141_69_40.
- Sodium [extracellular space] → Sodium [cytosol]. Sodium transport (uniport), encoded by k141_431_27 or k141_96_21.
- H+ [extracellular space] + Sodium [cytosol] → H+ [cytosol] + Sodium [extracellular space]. Sodium proton antiporter  HNA is 11, encoded by k141_190_2 or k141_20_51 or k141_210_57 or k141_282_16 or k141_382_26 or k141_421_72 or k141_87_33.
- Nicotinamide [extracellular space] ⇌ Nicotinamide [cytosol]. Nicotinamide acid uptake, no gene assigned.
- Ammonium [extracellular space] ⇌ Ammonium [cytosol]. Ammonia reversible transport, encoded by k141_450_2 or k141_452_126.
- NMN [extracellular space] → NMN [cytosol]. NMN permease, encoded by k141_186_2.
- H+ [extracellular space] + NMN [extracellular space] → H+ [cytosol] + NMN [cytosol]. Nmntp, encoded by k141_186_2.
- Nitric oxide [extracellular space] ⇌ Nitric oxide [cytosol]. NO transport (diffusion), no gene assigned.
- Octadecenoate (n-C18:1) [extracellular space] ⇌ Octadecenoate (n-C18:1) [cytosol]. Octadecenoate  n C181  transport in via uniport, no gene assigned.
- Ornithine [extracellular space] ⇌ Ornithine [cytosol]. Ornithine transport via diffusion, encoded by k141_393_2.
- Protoheme [extracellular space] ⇌ Protoheme [cytosol]. Heme transport, no gene assigned.
- H+ [extracellular space] + Phosphate [extracellular space] → H+ [cytosol] + Phosphate [cytosol]. Phosphate reversible transport via symport, encoded by k141_199_11.
- H+ [extracellular space] + L-Proline [extracellular space] → H+ [cytosol] + L-Proline [cytosol]. L proline reversible transport via proton symport, encoded by k141_265_11.
- Sodium [extracellular space] + L-Proline [extracellular space] → Sodium [cytosol] + L-Proline [cytosol]. Na+/Proline-L symporter, encoded by k141_358_12.
- H+ [extracellular space] + Spermidine [cytosol] → H+ [cytosol] + Spermidine [extracellular space]. Spermidine transport in via proton antiport, encoded by k141_57_22.
- H+ [extracellular space] + Succinate [extracellular space] → H+ [cytosol] + Succinate [cytosol]. Succinate transport via proton symport, encoded by k141_366_18 or k141_431_25.
- H+ [extracellular space] + Sucrose [extracellular space] → H+ [cytosol] + Sucrose [cytosol]. Sucrose transport in via proton symport, encoded by k141_69_40.
- Sodium [extracellular space] + Thymidine [extracellular space] → Sodium [cytosol] + Thymidine [cytosol]. Thymidine transport in via sodium symport, encoded by k141_432_166.
- Thymine [extracellular space] ⇌ Thymine [cytosol]. Thymine reversible transport via facilated diffusion, encoded by k141_345_44.
- Uracil [extracellular space] ⇌ Uracil [cytosol]. Uracil transport via facilated diffusion, encoded by k141_345_44 or k141_386_68.
- Urea [extracellular space] ⇌ Urea [cytosol]. Urea transport via facilitate diffusion, encoded by k141_431_27 or k141_96_21.
- H+ [extracellular space] + Uridine [extracellular space] → H+ [cytosol] + Uridine [cytosol]. Uridine transport in via proton symport, encoded by k141_432_166.
- D-Xylose [extracellular space] ⇌ D-Xylose [cytosol]. D xylose reversible transport, encoded by k141_321_5 or k141_442_8 or (k141_330_2 and k141_330_4).

Genes: k141_345_38, k141_232_23, k141_232_24, k141_69_40, k141_282_6, k141_326_17, k141_366_23, k141_148_17, k141_31_69, k141_366_199, k141_393_2, k141_290_24, k141_366_18, k141_432_166, k141_398_82, k141_199_16, k141_366_45, k141_199_6, k141_342_123, k141_345_31, k141_366_13, k141_386_22, k141_386_23, k141_386_24, k141_432_154, k141_366_180, k141_282_132, k141_3_93, k141_176_6, k141_330_3, k141_330_2, k141_330_4, k141_88_8, k141_88_9, k141_57_22, k141_96_21, k141_345_44, k141_386_84, k141_431_27, k141_3_67, k141_373_4, k141_432_95, k141_196_5, k141_196_6, k141_190_2, k141_20_51, k141_210_57, k141_282_16, k141_382_26, k141_421_72, k141_87_33, k141_450_2, k141_452_126, k141_186_2, k141_199_11, k141_265_11, k141_358_12, k141_431_25, k141_386_68, k141_321_5, k141_442_8